One subsystem of iMK_draft06 (jdtibochab/sensitivityAnalysis), a genome-scale metabolic model of an organism or community that the file does not name: 6 reactions and 24 genes.
The model file names no subsystems; reactions are grouped by the subsystem or pathway that their identifiers have in BiGG, VMH, KEGG or MetaCyc, so a group may be only a fragment of its pathway.

- ATP C10H12N5O13P3 + L-Isoleucine + TRNA(Ile) => AMP C10H12N5O7P + Diphosphate + L-Isoleucyl-tRNA(Ile) in the mitochondria. Isoleucyl tRNA synthetase  mitochondrial (EC 6.1.1.5), encoded by CylT004453-RA or CylT004826-RA or CylT013469-RA or CylT016954-RA or CylT016956-RA or CylT018684-RA.
- 3-Methyl-2-oxobutanoate + Acetyl-CoA + H2O => CoA + H+ + 3-Carboxy-3-hydroxy-4-methylpentanoate in the mitochondria. 2 isopropylmalate synthase  mitochondrial (EC 2.3.3.13), encoded by CylT000624-RA or CylT004811-RA or CylT007899-RA or CylT012432-RA or CylT013466-RA.
- 4-Methyl-2-oxopentanoate + L-Glutamate => 2-Oxoglutarate + L-Leucine in the cytosol. Leucine transaminase (irreversible) (EC 2.6.1.42, 2.6.1.6, 2.6.1.67), encoded by CylT004173-RA or CylT005265-RA or CylT014786-RA or CylT020738-RA.
- (S)-Methylmalonyl-CoA + H+ => CO2 + Propanoyl-CoA in the mitochondria. Methylmalonyl-CoA decarboxylase, mitochondrial (EC 4.1.1.41, 4.1.1.9), encoded by CylT001382-RA.
- H+ + (S)-Methylmalonyl-CoA => CO2 + Propanoyl-CoA in the peroxisome/glyoxysome. Methylmalonyl-CoA decarboxylase, peroxisomal (EC 4.1.1.41, 4.1.1.9), encoded by CylT001382-RA.
- ATP C10H12N5O13P3 + Bicarbonate + Propanoyl-CoA => ADP C10H12N5O10P2 + H+ + Phosphate + (S)-Methylmalonyl-CoA in the cytosol. Propionyl-CoA carboxylase (EC 6.4.1.3), encoded by CylT004463-RA or CylT007546-RA or CylT007547-RA or CylT008775-RA or CylT011213-RA or CylT011214-RA or CylT013801-RA or CylT018449-RA.

Subsystem: Valine, Leucine, and Isoleucine Metabolism